One subsystem of 160404.0 (lanl/friendlyNets), a genome-scale metabolic model of Anaerotignum lactatifermentans: 7 reactions and 6 genes.
The model file names no subsystems; reactions are grouped by the subsystem or pathway that their identifiers have in BiGG, VMH, KEGG or MetaCyc, so a group may be only a fragment of its pathway.

1. UDP-N-acetylmuramoyl-L-alanyl-D-glutamyl-L-lysine:alanyl-D-alanine, EC 6.3.2.10
   Ala-Ala + UDP-N-acetylmuramoyl-L-alanyl-gamma-D-glutamyl-L-lysine + ATP -> ADP + Phosphate + H+ + UDPMurAc(oyl-L-Ala-D-gamma-Glu-L-Lys-D-Ala-D-Ala)  (cytosol)
   Genes: SHK12716.1

2. UDPMurAc(oyl-L-Ala-D-gamma-Glu-L-Lys-D-Ala-D-Ala):undecaprenyl-phosphate phospho-N-acetylmuramoyl-pentapeptide-transferase, EC 2.7.8.13
   Undecaprenylphosphate + UDPMurAc(oyl-L-Ala-D-gamma-Glu-L-Lys-D-Ala-D-Ala) <-> MurAc(oyl-L-Ala-D-gamma-Glu-L-Lys-D-Ala-D-Ala)-diphospho- undecaprenol + UMP  (cytosol)
   Genes: SHK12686.1

3. UDP-N-acetylmuramoyl-L-alanyl-gamma-D-glutamyl-meso-2,6-diaminopimeloyl-D-alanyl-D-alanine:undecaprenyl-phosphate phospho-N-acetylmuramoyl-pentapeptide-transferase, EC 2.7.8.13
   UDP-N-acetylmuramoyl-L-alanyl-D-glutamyl-6-carboxy-L-lysyl-D-alanyl- D-alanine + Undecaprenylphosphate <-> UMP + Undecaprenyl-diphospho-N-acetylmuramoyl-L-alanyl-D-glutamyl-meso-2-6-diaminopimeloyl-D-alanyl-D-alanine  (cytosol)
   Genes: SHK12686.1

4. UDP-N-acetyl-D-glucosamine:undecaprenyl-diphospho-N-acetylmuramoyl-L-alanyl-gamma-D-glutamyl-meso-2,6-diaminopimeloyl-D-alanyl-D-alanine 4-beta-N-acetylglucosaminlytransferase, EC 2.4.1.227
   UDP-N-acetylglucosamine + Undecaprenyl-diphospho-N-acetylmuramoyl-L-alanyl-D-glutamyl-meso-2-6-diaminopimeloyl-D-alanyl-D-alanine <-> UDP + Undecaprenyl-diphospho-N-acetylmuramoyl--N-acetylglucosamine-L-ala-D-glu-meso-2-6-diaminopimeloyl-D-ala-D-ala  (cytosol)
   Genes: SHJ56650.1

5. UDP-N-acetyl-D-glucosamine:N-acetyl-alpha-D-muramyl(oyl-L-Ala-gamma-D-Glu-L-Lys-D-Ala-D-Ala)-diphosphoundecaprenol 4-beta-N-acetylglucosaminlytransferase, EC 2.4.1.227
   UDP-N-acetylglucosamine + MurAc(oyl-L-Ala-D-gamma-Glu-L-Lys-D-Ala-D-Ala)-diphospho- undecaprenol <-> UDP + Undecaprenyl-diphospho-N-acetylmuramoyl-(N-acetylglucosamine)-L-alanyl-gamma-D-glutamyl-L-lysyl-D-alanyl-D-alanine  (cytosol)
   Genes: SHJ56650.1

6. Undecaprenyl-diphospho-N-acetylmuramoyl-(N-acetylglucosamine)-L-alanyl-gamma-D-glutamyl-L-lysyl-D-alanyl-D-alanine:ammonia ligase (ADP-forming), EC 6.3.5.-
   Undecaprenyl-diphospho-N-acetylmuramoyl-(N-acetylglucosamine)-L-alanyl-gamma-D-glutamyl-L-lysyl-D-alanyl-D-alanine + ATP + NH3 -> Undecaprenyl-diphospho-N-acetylmuramoyl-(N-acetylglucosamine)-L-alanyl-D-isoglutaminyl-L-lysyl-D-alanyl-D-alanine + ADP + Phosphate + H+  (cytosol)
   Genes: SHK50256.1

7. Undecaprenyl-diphosphate phosphohydrolase, EC 3.6.1.27
   H2O + Bactoprenyl diphosphate -> Phosphate + 2 H+ + Undecaprenylphosphate  (cytosol)
   Genes: SHJ97511.1 or SHL01733.1

Genes: SHJ56650.1, SHK12686.1, SHK50256.1, SHK12716.1, SHJ97511.1, SHL01733.1

Subsystem: Peptidoglycan biosynthesis